Alanine and Aspartate Metabolism in an organism or community that the file does not name
Subsystem of SRR9219898.asm1 (Gibbons-Lab/2021_microbiome_course_data), a genome-scale metabolic model of an organism or community that the file does not name. It holds 10 reactions and 19 genes.
The model file names no subsystems; reactions are grouped by the subsystem or pathway that their identifiers have in BiGG, VMH, KEGG or MetaCyc, so a group may be only a fragment of its pathway.

1. Alanine racemase, EC 5.1.1.1
   L-Alanine <=> D-Alanine  (cytosol)
   Genes: k141_133_100 or k141_14_47 or k141_59_42
   Rhea 20249, 20250; KEGG R00401; MetaNetX MNXR95693

2. D-Amino acid dehydrogenase, EC 1.4.99.1
   D-Alanine + FAD + H2O => FADH2 + Ammonium + Pyruvate  (cytosol)
   Genes: k141_59_43
   MetaNetX MNXR97073

3. L-alanine transaminase, EC 2.6.1.2
   2-Oxoglutarate + L-Alanine <=> L-Glutamate + Pyruvate  (cytosol)
   Genes: k141_143_20 or k141_45_21 or k141_45_93
   Rhea 19453, 19454; KEGG R00258; MetaNetX MNXR95698

4. Aspartate transaminase, EC 2.6.1.1
   2-Oxoglutarate + L-Aspartate <=> L-Glutamate + Oxaloacetate  (cytosol)
   Genes: k141_143_20 or k141_14_48 or k141_225_45 or k141_23_20 or k141_45_21 or k141_45_93 or k141_57_8
   Rhea 21824, 21825; KEGG R00355; MetaNetX MNXR96079

5. L-asparaginase, EC 3.5.1.1, 3.5.1.38, 3.5.5.4
   L-Asparagine + H2O => L-Aspartate + Ammonium  (periplasm)
   Genes: k141_108_96 or k141_134_11
   Rhea 21016, 21017; KEGG R00485; MetaNetX MNXR96056

6. L-asparaginase, EC 3.5.1.1, 3.5.1.38, 3.5.5.4
   L-Asparagine + H2O => L-Aspartate + Ammonium  (cytosol)
   Genes: k141_108_96 or k141_134_11 or k141_216_24 or k141_32_43
   Rhea 21016, 21017; KEGG R00485; MetaNetX MNXR96056

7. Asparagine synthase (glutamine-hydrolysing), EC 6.3.5.4
   L-Aspartate + ATP + L-Glutamine + H2O => AMP + L-Asparagine + L-Glutamate + H+ + Diphosphate  (cytosol)
   Genes: k141_173_30 or k141_32_43
   Rhea 12228, 12229; KEGG R00578; MetaNetX MNXR96059

8. Asparagine synthetase, EC 6.3.1.1, 6.3.5.4
   L-Aspartate + ATP + Ammonium => AMP + L-Asparagine + H+ + Diphosphate  (cytosol)
   Genes: k141_134_11 or k141_173_30 or k141_42_3
   Rhea 11372, 11373; KEGG R00483; MetaNetX MNXR96060

9. L-aspartate oxidase, EC 1.4.3.16, 1.4.3.2
   L-Aspartate + H2O + O2 => Hydrogen peroxide + Ammonium + Oxaloacetate  (cytosol)
   Genes: k141_94_95
   Rhea 19025, 19026; KEGG R00357; MetaNetX MNXR96088

10. L-aspartase, EC 4.3.1.1
   L-Aspartate => Fumarate + Ammonium  (cytosol)
   Genes: k141_235_5
   Rhea 16601, 16602; KEGG R00490; MetaNetX MNXR96099

Genes: k141_133_100, k141_14_47, k141_59_42, k141_143_20, k141_45_21, k141_45_93, k141_108_96, k141_134_11, k141_216_24, k141_32_43, k141_173_30, k141_42_3, k141_94_95, k141_235_5, k141_14_48, k141_225_45, k141_23_20, k141_57_8, k141_59_43